Stanieria-Cyanosphaera (paromita98/RECONSTRUCTION-OF-GENOME-SCALE-METABOLIC-MODEL): PWY-8427
Organism: Stanieria cyanosphaera
25 reactions and 2 genes.

1. (3R)-3-Hydroxybutanoyl-[acyl-carrier-protein] hydro-lyase, EC 4.2.1.59, 4.2.1.58, 4.2.1.60, 4.2.1.61
   (R)-3-Hydroxybutanoyl-[acyl-carrier protein] -> H2O + But-2-enoyl-[acyl-carrier protein]  (cytosol)

2. 3-hydroxyacyl-[acyl-carrier-protein] dehydratase (n-C4:0), EC 4.2.1.59, 4.2.1.58, 4.2.1.60, 4.2.1.61
   (R)-3-Hydroxyacyl-[acyl-carrier protein] <-> H2O + But-2-enoyl-[acyl-carrier protein]  (cytosol)

3. (3R)-3-Hydroxybutanoyl-[acyl-carrier-protein] hydro-lyase, EC 2.3.1.86
   D-3-Hydroxyhexanoyl-[acp] <-> H2O + (2E)-Hexenoyl-[acp]  (cytosol)
   Genes: NC_019748_1_245773_247245

4. (3R)-3-Hydroxypalmitoyl-[acyl-carrier-protein] hydro-lyase, EC 2.3.1.86
   R-3-hydroxypalmitoyl-acyl-carrierprotein- <-> H2O + (2E)-Hexadecenoyl-[acp]  (cytosol)
   Genes: NC_019748_1_245773_247245

5. (3R)-3-Hydroxybutanoyl-[acyl-carrier-protein] hydro-lyase, EC 2.3.1.86
   (R)-3-Hydroxyoctanoyl-[acyl-carrier protein] -> H2O + (2E)-Octenoyl-[acp]  (cytosol)
   Genes: NC_019748_1_245773_247245

6. (3R)-3-Hydroxypalmitoyl-[acyl-carrier-protein] hydro-lyase, EC 2.3.1.86
   HMA <-> H2O + (2E)-Tetradecenoyl-[acp]  (cytosol)
   Genes: NC_019748_1_245773_247245

7. (3R)-3-Hydroxypalmitoyl-[acyl-carrier-protein]:NADP+ oxidoreductase, EC 2.3.1.86
   NADP + R-3-hydroxypalmitoyl-acyl-carrierprotein- <-> H+ + NADPH + 3-oxohexadecanoyl-acp  (cytosol)
   Genes: NC_019748_1_245773_247245 or NC_019748_1_2458423_2459154

8. (3R)-3-Hydroxyhexanoyl-[acyl-carrier-protein]:NADP+ oxidoreductase, EC 2.3.1.86
   NADP + D-3-Hydroxyhexanoyl-[acp] <-> H+ + NADPH + 3-Oxohexanoyl-[acp]  (cytosol)
   Genes: NC_019748_1_245773_247245 or NC_019748_1_2458423_2459154

9. (3R)-3-Hydroxydecanoyl-[acyl-carrier-protein]:NADP+ oxidoreductase, EC 2.3.1.86
   H+ + NADPH + 3-oxodecanoyl-acp -> NADP + (R)-3-Hydroxydecanoyl-[acyl-carrier protein]  (cytosol)
   Genes: NC_019748_1_245773_247245 or NC_019748_1_2458423_2459154

10. (3R)-3-Hydroxybutanoyl-[acyl-carrier-protein] hydro-lyase, EC 2.3.1.86
   (R)-3-Hydroxydecanoyl-[acyl-carrier protein] <-> H2O + (2E)-Decenoyl-[acp]  (cytosol)
   Genes: NC_019748_1_245773_247245

11. (3R)-3-Hydroxybutanoyl-[acyl-carrier protein]:NADP+ oxidoreductase, EC 2.3.1.86
   NADP + (R)-3-Hydroxybutanoyl-[acyl-carrier protein] <-> H+ + NADPH + Acetoacetyl-ACP  (cytosol)
   Genes: NC_019748_1_245773_247245 or NC_019748_1_2458423_2459154

12. (3R)-3-Hydroxydodecanoyl-[acyl-carrier-protein]:NADP+ oxidoreductase, EC 2.3.1.86
   NADP + D-3-Hydroxydodecanoyl-[acp] <-> H+ + NADPH + 3-oxododecanoyl-acp  (cytosol)
   Genes: NC_019748_1_245773_247245 or NC_019748_1_2458423_2459154

13. (3R)-3-Hydroxyoctanoyl-[acyl-carrier-protein]:NADP+ oxidoreductase, EC 2.3.1.86
   NADP + (R)-3-Hydroxyoctanoyl-[acyl-carrier protein] <-> H+ + NADPH + 3-oxooctanoyl-acp  (cytosol)
   Genes: NC_019748_1_245773_247245 or NC_019748_1_2458423_2459154

14. (3R)-3-Hydroxytetradecanoyl-[acyl-carrier-protein]:NADP+ oxidoreductase, EC 2.3.1.86
   NADP + HMA <-> H+ + NADPH + 3-oxotetradecanoyl-acp  (cytosol)
   Genes: NC_019748_1_245773_247245 or NC_019748_1_2458423_2459154

15. (3R)-3-Hydroxypalmitoyl-[acyl-carrier protein] hydro-lyase, EC 4.2.1.59, 4.2.1.58, 4.2.1.60, 4.2.1.61
   R-3-hydroxypalmitoyl-acyl-carrierprotein- <-> H2O + 2-Hexadecenoyl-[acyl-carrier protein]  (cytosol)

16. 3-oxoacyl-[acyl-carrier-protein] reductase (n-C12:1), EC 1.1.1.100
   H+ + NADPH + 3-oxo-cis-dodec-5-enoyl-[acyl-carrier protein] <-> NADP + (R)-3-hydroxy-cis-dodec-5-enoyl-[acyl-carrier protein]  (cytosol)
   Genes: NC_019748_1_2458423_2459154

17. 3-hydroxyacyl-[acyl-carrier-protein] dehydratase (n-C12:1), EC 4.2.1.59, 4.2.1.58, 4.2.1.60, 4.2.1.61
   (R)-3-hydroxy-cis-dodec-5-enoyl-[acyl-carrier protein] -> H2O + trans-3-cis-5-dodecenoyl-[acyl-carrier protein]  (cytosol)

18. 3-oxoacyl-[acyl-carrier-protein] reductase (n-C14:1), EC 1.1.1.100
   H+ + NADPH + 3-oxo-cis-myristol-7-eoyl-[acyl-carrier protein] <-> NADP + (R)-3-hydroxy-cis-myristol-7-eoyl-[acyl-carrier protein]  (cytosol)
   Genes: NC_019748_1_2458423_2459154

19. 3-hydroxyacyl-[acyl-carrier-protein] dehydratase (n-C14:1), EC 4.2.1.59, 4.2.1.58, 4.2.1.60, 4.2.1.61
   (R)-3-hydroxy-cis-myristol-7-eoyl-[acyl-carrier protein] -> H2O + trans-3-cis-7-myristoleoyl-[acyl-carrier protein]  (cytosol)

20. 3-oxoacyl-[acyl-carrier-protein] reductase (n-C16:1), EC 1.1.1.100
   H+ + NADPH + 3-oxo-cis-palm-9-eoyl-[acyl-carrier protein] <-> NADP + (R)-3-hydroxy-cis-palm-9-eoyl-[acyl-carrier protein]  (cytosol)
   Genes: NC_019748_1_2458423_2459154

21. 3-hydroxyacyl-[acyl-carrier-protein] dehydratase (n-C16:1), EC 4.2.1.59, 4.2.1.58, 4.2.1.60, 4.2.1.61
   (R)-3-hydroxy-cis-palm-9-eoyl-[acyl-carrier protein] -> H2O + trans-3-cis-9-palmitoleoyl-[acyl-carrier protein]  (cytosol)

22. 3-oxoacyl-[acyl-carrier-protein] reductase (n-C18:0), EC 1.1.1.100
   H+ + NADPH + 3-Oxooctadecanoyl-[acyl-carrier protein] <-> NADP + R-3-Hydroxyoctadecanoyl-acyl-carrierprotein-  (cytosol)
   Genes: NC_019748_1_2458423_2459154

23. 3-hydroxyacyl-[acyl-carrier-protein] dehydratase (n-C18:0), EC 4.2.1.59, 4.2.1.58, 4.2.1.60, 4.2.1.61
   R-3-Hydroxyoctadecanoyl-acyl-carrierprotein- -> H2O + trans-octadec-2-enoyl-[acyl-carrier protein]  (cytosol)

24. 3-oxoacyl-[acyl-carrier-protein] reductase (n-C18:1), EC 1.1.1.100
   H+ + NADPH + 3-oxo-cis-vacc-11-enoyl-[acyl-carrier protein] <-> NADP + (R)-3-hydroxy-cis-vacc-11-enoyl-[acyl-carrier protein]  (cytosol)
   Genes: NC_019748_1_2458423_2459154

25. 3-hydroxyacyl-[acyl-carrier-protein] dehydratase (n-C18:1), EC 4.2.1.59, 4.2.1.58, 4.2.1.60, 4.2.1.61
   (R)-3-hydroxy-cis-vacc-11-enoyl-[acyl-carrier protein] -> H2O + trans-3-cis-11-vacceoyl-[acyl-carrier protein]  (cytosol)